Reactions with no subsystem in an organism or community that the file does not name (part 29 of 55)
Subsystem of kbase_com (YunliEricHsieh/IMIC), a genome-scale metabolic model of an organism or community that the file does not name. It holds 17801 reactions and 8710 genes.

reaction | equation | compartment | EC | gene rule | PMID
MNXR146335_c5 | MNXM1102128 + MNXM741334 -> H2O + MNXM729079 + MNXM572 | cytosol_5 | - | - | -
MNXR101938_c5 | MNXM3 + MNXM572 -> MNXM40333 + MNXM452 | cytosol_5 | - | HLX47_RS04370 | -
MNXR95269_c5_r | MNXM40333 + MNXM280 -> MNXM3 + MNXM26 | cytosol_5 | - | HLX47_RS08105 | -
MNXR190571_c5 | MNXM3 + MNXM727276 + MNXM26 -> MNXM1 + MNXM1104266 + MNXM11 + MNXM728294 | cytosol_5 | - | HLX47_RS05185 and HLX47_RS02305 | -
MNXR188714_c5 | MNXM9 + MNXM1104266 -> MNXM727276 + MNXM280 | cytosol_5 | - | HLX47_RS11155 | -
MNXR188714_c5_r | MNXM727276 + MNXM280 -> MNXM9 + MNXM1104266 | cytosol_5 | - | HLX47_RS10080 or HLX47_RS07445 or HLX47_RS02785 | -
MNXR190844_c5 | H2O + MNXM1104266 + MNXM46 -> MNXM1 + MNXM727276 + MNXM1107753 | cytosol_5 | - | HLX47_RS06930 | -
MNXR154367_c5 | MNXM1107753 -> H2O + MNXM1092518 | cytosol_5 | - | HLX47_RS05955 | -
MNXR191427_c5_r | H2O + MNXM1092518 -> MNXM89661 | cytosol_5 | - | HLX47_RS03225 | -
MNXR191427_c5 | MNXM89661 -> H2O + MNXM1092518 | cytosol_5 | - | HLX47_RS01745 | -
MNXR154367_c5_r | H2O + MNXM1092518 -> MNXM1107753 | cytosol_5 | - | HLX47_RS08755 | -
MNXR190844_c5_r | MNXM1 + MNXM727276 + MNXM1107753 -> H2O + MNXM1104266 + MNXM46 | cytosol_5 | - | - | -
MNXR188826_c5 | MNXM1104266 + MNXM737787 -> MNXM727276 + MNXM418 | cytosol_5 | - | HLX47_RS10315 | -
MNXR152929_c5 | MNXM418 + MNXM741334 + MNXM1094289 -> MNXM1 + MNXM26 + MNXM726339 + MNXM738068 + MNXM729079 | cytosol_5 | - | HLX47_RS12335 | -
MNXR155392_c5 | MNXM1 + H2O + MNXM761 -> MNXM729302 + MNXM158 | cytosol_5 | - | HLX47_RS04105 or HLX47_RS06925 | -
MNXR188712_c5 | MNXM1104056 + MNXM158 -> H2O + MNXM2276 | cytosol_5 | - | HLX47_RS07655 | -
MNXR188980_c5 | MNXM1104453 + MNXM158 -> MNXM1 + MNXM11 + MNXM1104823 | cytosol_5 | - | HLX47_RS10195 | -
MNXR190884_c5_r | MNXM1 + MNXM1104823 + MNXM735047 -> MNXM1103104 + MNXM286 | cytosol_5 | - | HLX47_RS10695 | -
MNXR190950_c5 | MNXM1103104 + MNXM394 -> MNXM1 + MNXM1104823 + MNXM152 | cytosol_5 | - | HLX47_RS08005 | -
MNXR151527_c5_r | MNXM1104823 + MNXM732171 -> MNXM730303 + MNXM733032 | cytosol_5 | - | HLX47_RS00510 | -
MNXR151527_c5 | MNXM730303 + MNXM733032 -> MNXM1104823 + MNXM732171 | cytosol_5 | - | HLX47_RS10580 | -
MNXR190906_c5_r | MNXM1 + MNXM1104823 + MNXM436 -> MNXM1103104 + MNXM344 | cytosol_5 | - | HLX47_RS12120 | -
MNXR189008_c5 | MNXM1103104 + MNXM1101474 -> MNXM1 + MNXM1104823 + MNXM1102128 | cytosol_5 | - | HLX47_RS05030 | -
MNXR188501_c5 | MNXM3 + MNXM1102128 -> MNXM40333 + MNXM1101474 | cytosol_5 | - | HLX47_RS11330 | -
MNXR188728_c5 | MNXM23 + MNXM1101474 -> MNXM1 + MNXM1102128 + MNXM73 | cytosol_5 | - | HLX47_RS08100 and HLX47_RS11305 and HLX47_RS00210 | -
MNXR144718_c5_r | 24 MNXM1102128 + MNXM8988 -> 24 MNXM1104702 + MNXM5882 | cytosol_5 | - | HLX47_RS03185 | -
MNXR144718_c5 | 24 MNXM1104702 + MNXM5882 -> 24 MNXM1102128 + MNXM8988 | cytosol_5 | - | HLX47_RS01540 | -
MNXR151860_c5_r | MNXM1102128 + MNXM739669 -> MNXM1104529 + MNXM732762 | cytosol_5 | - | HLX47_RS01785 | -
MNXR151858_c5_r | MNXM732761 + MNXM1104529 -> MNXM1 + MNXM1102128 + MNXM739668 | cytosol_5 | - | HLX47_RS12220 and HLX47_RS02115 and HLX47_RS11710 | -
MNXR136303_c5_r | 24 MNXM1102128 + MNXM8989 -> 24 MNXM1104529 + MNXM5882 | cytosol_5 | - | HLX47_RS08210 | -
MNXR151860_c5 | MNXM1104529 + MNXM732762 -> MNXM1102128 + MNXM739669 | cytosol_5 | - | HLX47_RS00210 and HLX47_RS08100 and HLX47_RS11305 | -
MNXR151999_c5_r | MNXM1102128 + MNXM2843 -> MNXM1101258 + MNXM1101902 | cytosol_5 | - | HLX47_RS09675 | -
MNXR151999_c5 | MNXM1101258 + MNXM1101902 -> MNXM1102128 + MNXM2843 | cytosol_5 | - | HLX47_RS07730 | -
MNXR136310_c5_r | 24 MNXM1102128 + MNXM8312 -> 24 MNXM1104529 + MNXM5623 | cytosol_5 | - | HLX47_RS09630 | -
MNXR189886_c5 | H2O + MNXM1104529 -> MNXM1102128 + MNXM1105881 | cytosol_5 | - | HLX47_RS10145 or HLX47_RS12035 or HLX47_RS12035 or HLX47_RS12025 | -
MNXR144719_c5_r | 24 MNXM1102128 + MNXM8893 -> 24 MNXM1104702 + MNXM5827 | cytosol_5 | - | HLX47_RS10145 | -
MNXR144719_c5 | 24 MNXM1104702 + MNXM5827 -> 24 MNXM1102128 + MNXM8893 | cytosol_5 | - | HLX47_RS00210 and HLX47_RS08100 and HLX47_RS11305 | -
MNXR152229_c5_r | 45 MNXM1102128 + MNXM12742 -> 45 MNXM1104702 + MNXM7696 | cytosol_5 | - | HLX47_RS04745 and HLX47_RS07095 | -
MNXR152254_c5 | MNXM1104702 -> MNXM1104754 | cytosol_5 | - | HLX47_RS05070 or HLX47_RS05080 | -
MNXR152254_c5_r | MNXM1104754 -> MNXM1104702 | cytosol_5 | - | HLX47_RS12595 or HLX47_RS12605 | -
MNXR152229_c5 | 45 MNXM1104702 + MNXM7696 -> 45 MNXM1102128 + MNXM12742 | cytosol_5 | - | - | -
MNXR136309_c5_r | 24 MNXM1102128 + MNXM8772 -> 24 MNXM1104529 + MNXM5794 | cytosol_5 | - | HLX47_RS05855 or HLX47_RS12095 | -
MNXR136303_c5 | 24 MNXM1104529 + MNXM5882 -> 24 MNXM1102128 + MNXM8989 | cytosol_5 | - | HLX47_RS03040 | -
MNXR146661_c5_r | MNXM1102128 + MNXM728115 -> MNXM1104529 + MNXM732171 | cytosol_5 | - | HLX47_RS12140 | -
MNXR136310_c5 | 24 MNXM1104529 + MNXM5623 -> 24 MNXM1102128 + MNXM8312 | cytosol_5 | - | HLX47_RS03225 | -
MNXR144723_c5_r | 24 MNXM1102128 + MNXM8776 -> 24 MNXM1104702 + MNXM5797 | cytosol_5 | - | HLX47_RS07575 | -
MNXR144723_c5 | 24 MNXM1104702 + MNXM5797 -> 24 MNXM1102128 + MNXM8776 | cytosol_5 | - | HLX47_RS02560 | -
MNXR144726_c5_r | 24 MNXM1102128 + MNXM8764 -> 24 MNXM1104702 + MNXM5793 | cytosol_5 | - | HLX47_RS13345 | -
MNXR144726_c5 | 24 MNXM1104702 + MNXM5793 -> 24 MNXM1102128 + MNXM8764 | cytosol_5 | - | HLX47_RS00210 and HLX47_RS08100 and HLX47_RS11305 | -
MNXR136305_c5_r | 24 MNXM1102128 + MNXM9122 -> 24 MNXM1104529 + MNXM5933 | cytosol_5 | - | HLX47_RS04390 | -
MNXR151539_c5 | MNXM1104529 -> MNXM1101258 | cytosol_5 | - | HLX47_RS02575 | -
MNXR151539_c5_r | MNXM1101258 -> MNXM1104529 | cytosol_5 | - | HLX47_RS02035 | -
MNXR136309_c5 | 24 MNXM1104529 + MNXM5794 -> 24 MNXM1102128 + MNXM8772 | cytosol_5 | - | HLX47_RS02775 and HLX47_RS02780 | -
MNXR136311_c5_r | 24 MNXM1102128 + MNXM8765 -> 24 MNXM1104529 + MNXM5793 | cytosol_5 | - | HLX47_RS04105 or HLX47_RS06925 | -
MNXR146661_c5 | MNXM1104529 + MNXM732171 -> MNXM1102128 + MNXM728115 | cytosol_5 | - | HLX47_RS12135 | -
MNXR188974_c5_r | MNXM40333 + MNXM1102128 -> MNXM1 + MNXM3 + MNXM1104823 | cytosol_5 | - | - | -
MNXR152763_c5_r | MNXM1104823 + MNXM1101902 -> MNXM1104529 + MNXM733032 | cytosol_5 | - | HLX47_RS12335 | -
MNXR146653_c5 | MNXM1104529 + MNXM73 -> MNXM9 + MNXM731472 | cytosol_5 | - | HLX47_RS06065 or HLX47_RS10265 | -
MNXR152004_c5_r | MNXM1 + MNXM738702 + MNXM731472 -> MNXM5 + MNXM1107410 | cytosol_5 | - | HLX47_RS03225 | -
MNXR152000_c5 | MNXM3 + MNXM1105732 + MNXM1107410 -> MNXM1 + MNXM9 + MNXM40333 + MNXM732162 | cytosol_5 | - | HLX47_RS02240 | -
MNXR134954_c5 | MNXM1 + MNXM727276 + MNXM7607 -> MNXM740696 + MNXM1104352 | cytosol_5 | - | HLX47_RS11560 or HLX47_RS02845 or HLX47_RS10785 | -
MNXR134954_c5_r | MNXM740696 + MNXM1104352 -> MNXM1 + MNXM727276 + MNXM7607 | cytosol_5 | - | HLX47_RS06785 | -
MNXR145677_c5 | MNXM1 + MNXM256 + MNXM1103447 -> MNXM13 + MNXM739352 | cytosol_5 | - | HLX47_RS03515 | -
MNXR149063_c5 | MNXM1 + MNXM731940 + MNXM728621 -> MNXM13 + MNXM740696 + MNXM728611 | cytosol_5 | - | HLX47_RS02565 | -
MNXR152680_c5_r | MNXM1 + MNXM738702 + MNXM728611 -> MNXM5 + MNXM725897 | cytosol_5 | - | HLX47_RS08210 | -
MNXR145718_c5 | MNXM5 + MNXM1104393 -> MNXM1 + MNXM738702 + MNXM1102150 | cytosol_5 | - | HLX47_RS02885 | -
MNXR188117_c5 | H2O + MNXM29 + MNXM1102150 -> MNXM737787 + MNXM1103936 | cytosol_5 | - | HLX47_RS08330 | -
MNXR191099_c5 | MNXM3 + MNXM39 + MNXM1103936 -> MNXM9 + MNXM40333 + MNXM1102376 | cytosol_5 | - | HLX47_RS05740 | -
MNXR139056_c5 | MNXM3 + MNXM741173 + MNXM1102376 -> MNXM1 + MNXM9 + MNXM40333 + MNXM33047 | cytosol_5 | - | (HLX47_RS12635 and HLX47_RS12630) or HLX47_RS11955 | -
MNXR96481_c5 | 2 MNXM1 + MNXM742 -> MNXM13 + MNXM729302 | cytosol_5 | - | HLX47_RS07440 and HLX47_RS00245 and HLX47_RS06115 | -
MNXR100024_c5 | MNXM3 + MNXM729302 + MNXM741173 -> MNXM1 + MNXM9 + MNXM40333 + MNXM37 | cytosol_5 | - | HLX47_RS07565 | -
MNXR188145_c5 | 2 MNXM1 + MNXM738702 + MNXM1101285 -> MNXM5 + MNXM729302 + MNXM1101868 | cytosol_5 | - | HLX47_RS09130 and HLX47_RS04535 | -
MNXR188527_c5 | H2O + MNXM1101868 -> MNXM9 + MNXM1103335 | cytosol_5 | - | HLX47_RS08205 | -
MNXR132656_c5 | MNXM9 + MNXM1103335 -> MNXM732487 + MNXM1103205 | cytosol_5 | - | HLX47_RS12335 | -
MNXR132656_c5_r | MNXM732487 + MNXM1103205 -> MNXM9 + MNXM1103335 | cytosol_5 | - | HLX47_RS02045 and HLX47_RS02040 | -
MNXR145303_c5 | H2O + MNXM1103335 -> MNXM732487 + MNXM1108051 | cytosol_5 | - | HLX47_RS10820 and HLX47_RS10835 and HLX47_RS10830 | -
MNXR189840_c5 | MNXM3 + MNXM1108051 -> MNXM1 + MNXM40333 + MNXM1104056 | cytosol_5 | - | HLX47_RS09690 and HLX47_RS12270 | -
MNXR189826_c5 | MNXM3 + MNXM1104056 -> MNXM1 + MNXM1104453 + MNXM728294 | cytosol_5 | - | HLX47_RS13120 and HLX47_RS12785 | -
MNXR153057_c5 | MNXM3 + MNXM1104453 -> MNXM1 + MNXM11 + MNXM728134 | cytosol_5 | - | HLX47_RS10965 | -
MNXR188491_c5 | MNXM11 + MNXM1108016 -> MNXM1104453 + MNXM274 | cytosol_5 | - | HLX47_RS03925 | -
MNXR188600_c5 | MNXM1104453 + MNXM235 -> MNXM1 + MNXM11 + MNXM1103557 | cytosol_5 | - | HLX47_RS02770 | -
MNXR103113_c5 | MNXM1 + MNXM3 + MNXM11 -> MNXM40333 + MNXM332 | cytosol_5 | - | HLX47_RS08805 | -
MNXR95451_c5 | MNXM728294 + MNXM332 -> MNXM40333 + MNXM11 | cytosol_5 | - | HLX47_RS12595 | -
MNXR175999_c5 | MNXM11 + MNXM10882 -> MNXM3 + MNXM12289 | cytosol_5 | - | HLX47_RS11310 | -
MNXR177186_c5 | 2 MNXM12289 + MNXM1193 -> H2O + MNXM1103916 + 2 MNXM13032 | cytosol_5 | - | - | -
MNXR114669_c5_r | MNXM11 + MNXM1103916 -> H2O + MNXM1100966 | cytosol_5 | - | - | -
MNXR114669_c5 | H2O + MNXM1100966 -> MNXM11 + MNXM1103916 | cytosol_5 | - | HLX47_RS07205 and HLX47_RS13585 | -
MNXR177587_c5 | MNXM11 + MNXM8251 -> MNXM3 + MNXM727945 | cytosol_5 | - | - | -
MNXR147821_c5_r | MNXM3 + MNXM529 + MNXM741612 -> MNXM1 + MNXM9 + MNXM1446 + MNXM40333 | cytosol_5 | - | (HLX47_RS01355 and HLX47_RS06245) or (HLX47_RS01355 and HLX47_RS06245) | -
MNXR148841_c5 | MNXM1104679 + MNXM1446 + MNXM3 -> MNXM1 + MNXM9 + MNXM40333 + MNXM732168 | cytosol_5 | - | HLX47_RS11825 | -
MNXR155691_c5 | MNXM1 + H2O + MNXM266 -> MNXM729302 + MNXM234 | cytosol_5 | - | HLX47_RS08100 and HLX47_RS11305 and HLX47_RS00210 | -
MNXR105160_c5 | MNXM1 + MNXM3 + MNXM234 -> MNXM40333 + MNXM572 | cytosol_5 | - | HLX47_RS10465 | -
MNXR95450_c5_r | 2 MNXM40333 -> MNXM1 + MNXM3 + MNXM728294 | cytosol_5 | - | HLX47_RS13120 and HLX47_RS12785 | -
MNXR134956_c5 | MNXM1 + MNXM738702 + MNXM10116 -> MNXM5 + MNXM10035 | cytosol_5 | - | HLX47_RS02200 | -
MNXR134957_c5 | MNXM10035 -> H2O + MNXM9168 | cytosol_5 | - | HLX47_RS05345 and HLX47_RS09965 and HLX47_RS11100 | -
MNXR134957_c5_r | H2O + MNXM9168 -> MNXM10035 | cytosol_5 | - | HLX47_RS05685 | -
MNXR134956_c5_r | MNXM5 + MNXM10035 -> MNXM1 + MNXM738702 + MNXM10116 | cytosol_5 | - | HLX47_RS00210 and HLX47_RS08100 and HLX47_RS11305 | -
MNXR150904_c5 | MNXM1 + MNXM727276 + MNXM728536 -> MNXM740696 + MNXM1106160 | cytosol_5 | - | HLX47_RS13345 | -
MNXR192393_c5 | MNXM1 + MNXM1105937 + MNXM1106160 -> MNXM1105762 + MNXM1104633 | cytosol_5 | - | HLX47_RS10275 and HLX47_RS12015 | -
MNXR192393_c5_r | MNXM1105762 + MNXM1104633 -> MNXM1 + MNXM1105937 + MNXM1106160 | cytosol_5 | - | HLX47_RS01525 and HLX47_RS05130 | -
MNXR192608_c5 | MNXM1105937 + MNXM114 -> MNXM1105762 + MNXM1105060 | cytosol_5 | - | HLX47_RS09945 | -
MNXR106651_c5 | 2 H2O + MNXM5 + MNXM1105060 -> MNXM1 + MNXM738702 + MNXM741173 | cytosol_5 | - | HLX47_RS03040 | -
MNXR96039_c5 | MNXM1 + MNXM738702 + MNXM1177 -> MNXM9 + MNXM5 + MNXM361 | cytosol_5 | - | HLX47_RS06240 | -
MNXR125801_c5 | MNXM23 + MNXM361 -> MNXM1 + 2 H2O + MNXM807 | cytosol_5 | - | HLX47_RS03510 | -
MNXR188121_c5 | MNXM1 + MNXM286 + MNXM1101285 -> MNXM735047 + MNXM1103285 | cytosol_5 | - | HLX47_RS09185 | -
MNXR188121_c5_r | MNXM735047 + MNXM1103285 -> MNXM1 + MNXM286 + MNXM1101285 | cytosol_5 | - | HLX47_RS05535 | -
MNXR188143_c5 | H2O + MNXM1101285 -> MNXM9 + MNXM1103400 | cytosol_5 | - | HLX47_RS07580 or HLX47_RS07580 | -
MNXR146175_c5 | MNXM9 + MNXM1103400 -> MNXM1103205 + MNXM733114 | cytosol_5 | - | HLX47_RS01785 | -
MNXR146175_c5_r | MNXM1103205 + MNXM733114 -> MNXM9 + MNXM1103400 | cytosol_5 | - | HLX47_RS08990 | -
MNXR145108_c5 | H2O + MNXM1103400 -> MNXM1108051 + MNXM733114 | cytosol_5 | - | HLX47_RS04015 | -
MNXR190591_c5_r | MNXM168 + MNXM1108051 -> H2O + MNXM1105760 | cytosol_5 | - | HLX47_RS05570 | -
MNXR190591_c5 | H2O + MNXM1105760 -> MNXM168 + MNXM1108051 | cytosol_5 | - | HLX47_RS05470 | -
MNXR189024_c5_r | MNXM1108051 + MNXM174 -> H2O + MNXM1103769 | cytosol_5 | - | HLX47_RS08990 or HLX47_RS05395 | -
MNXR189024_c5 | H2O + MNXM1103769 -> MNXM1108051 + MNXM174 | cytosol_5 | - | HLX47_RS08100 and HLX47_RS11305 and HLX47_RS00210 | -
MNXR173048_c5_r | MNXM158 + MNXM1108051 -> H2O + MNXM1103104 | cytosol_5 | - | HLX47_RS07685 | -
MNXR173048_c5 | H2O + MNXM1103104 -> MNXM158 + MNXM1108051 | cytosol_5 | - | HLX47_RS13775 | -
MNXR145303_c5_r | MNXM732487 + MNXM1108051 -> H2O + MNXM1103335 | cytosol_5 | - | (HLX47_RS09255 and HLX47_RS09250) or HLX47_RS09115 | -
MNXR190858_c5_r | MNXM761 + MNXM1108051 -> H2O + MNXM1104207 | cytosol_5 | - | HLX47_RS09765 | -
MNXR190952_c5 | MNXM1104207 + MNXM452 -> MNXM1 + MNXM1103302 + MNXM572 | cytosol_5 | - | HLX47_RS00210 and HLX47_RS08100 and HLX47_RS11305 | -
MNXR136258_c5_r | MNXM1103302 + MNXM11396 -> MNXM66 + MNXM8381 | cytosol_5 | - | HLX47_RS10145 | -
MNXR99880_c5 | MNXM232 + MNXM66 -> MNXM77 + MNXM191 | cytosol_5 | - | HLX47_RS03940 | -
MNXR116178_c5 | MNXM735438 + MNXM1108206 + MNXM77 -> MNXM732620 + MNXM1 + 2 H2O + MNXM555 + MNXM9 | cytosol_5 | - | HLX47_RS11415 | -
MNXR103169_c5 | MNXM1 + MNXM1397 -> MNXM1408 | cytosol_5 | - | HLX47_RS12600 | -
MNXR188249_c5 | MNXM37 + MNXM1408 -> 2 MNXM1 + MNXM741173 + MNXM1103365 + MNXM1422 | cytosol_5 | - | HLX47_RS03040 | -
MNXR190625_c5 | MNXM1102376 + MNXM1103365 -> MNXM1103936 + MNXM1104518 | cytosol_5 | - | HLX47_RS10465 | -
MNXR166698_c5 | 2 MNXM1 + MNXM1103936 + MNXM1094915 -> H2O + MNXM511 + MNXM1104522 | cytosol_5 | - | HLX47_RS10465 | -
MNXR165700_c5 | MNXM1102376 + MNXM1104522 -> MNXM1 + MNXM1103936 + MNXM1094915 | cytosol_5 | - | HLX47_RS02030 | -
MNXR165854_c5 | H2O + MNXM3 + MNXM37 + MNXM1094915 -> MNXM1 + MNXM9 + MNXM40333 + MNXM741173 + MNXM1094916 | cytosol_5 | - | HLX47_RS00745 | -
MNXR108734_c5 | MNXM3 + MNXM1094916 -> MNXM1 + MNXM9 + MNXM40333 + MNXM1105983 | cytosol_5 | - | HLX47_RS01445 | -
MNXR111053_c5 | MNXM3 + MNXM60 + MNXM1105983 -> MNXM1 + MNXM9 + MNXM40333 + MNXM728322 | cytosol_5 | - | HLX47_RS10710 and HLX47_RS05695 | -
MNXR145318_c5 | MNXM1 + H2O + MNXM741299 -> MNXM496 | cytosol_5 | - | HLX47_RS06155 | -
MNXR95940_c5 | MNXM1 + MNXM739527 -> MNXM13 + MNXM328 | cytosol_5 | - | HLX47_RS02705 | -
MNXR95554_c5 | H2O + MNXM328 -> MNXM117 + MNXM118 | cytosol_5 | - | HLX47_RS02575 | -
MNXR105153_c5 | 2 MNXM1 + H2O + MNXM117 -> MNXM13 + 2 MNXM729302 | cytosol_5 | - | HLX47_RS05010 | -
MNXR145054_c5 | MNXM3 + MNXM729302 + MNXM728115 -> MNXM1 + MNXM9 + MNXM40333 + MNXM733858 | cytosol_5 | - | HLX47_RS02575 | -
MNXR151441_c5 | MNXM1 + MNXM737312 -> MNXM13 + H2O + MNXM730221 | cytosol_5 | - | (HLX47_RS09255 and HLX47_RS09250) or HLX47_RS09115 | -
MNXR126234_c5_r | MNXM741173 + MNXM730221 -> MNXM20 + MNXM741664 | cytosol_5 | - | - | -
MNXR95434_c5 | MNXM20 + MNXM164994 -> MNXM1872 + MNXM741173 | cytosol_5 | - | HLX47_RS05705 | -
MNXR95434_c5_r | MNXM1872 + MNXM741173 -> MNXM20 + MNXM164994 | cytosol_5 | - | HLX47_RS08100 and HLX47_RS11305 and HLX47_RS00210 | -
MNXR95477_c5 | H2O + MNXM164994 -> MNXM26 + MNXM644 | cytosol_5 | - | (HLX47_RS05530 and HLX47_RS11790 and HLX47_RS00865) or (HLX47_RS00640 and HLX47_RS05060) | -
MNXR190617_c5_r | MNXM26 + MNXM1104065 -> H2O + MNXM1105999 | cytosol_5 | - | HLX47_RS01525 and HLX47_RS05130 | -
MNXR190617_c5 | H2O + MNXM1105999 -> MNXM26 + MNXM1104065 | cytosol_5 | - | HLX47_RS12220 and HLX47_RS02115 and HLX47_RS11710 | -
MNXR144996_c5_r | MNXM741173 + MNXM1104065 -> MNXM1107898 + MNXM37 | cytosol_5 | - | HLX47_RS13775 | -
MNXR109496_c5_r | MNXM1107898 -> MNXM1659 | cytosol_5 | - | HLX47_RS09000 | -
MNXR109496_c5 | MNXM1659 -> MNXM1107898 | cytosol_5 | - | HLX47_RS12745 | -
MNXR191290_c5_r | MNXM1 + MNXM10 + MNXM1107898 -> MNXM8 + MNXM1104463 | cytosol_5 | - | HLX47_RS06490 and HLX47_RS10295 | -
MNXR191290_c5 | MNXM8 + MNXM1104463 -> MNXM1 + MNXM10 + MNXM1107898 | cytosol_5 | - | HLX47_RS09630 | -
MNXR148726_c5 | 2 MNXM1 + MNXM10 + MNXM728706 -> MNXM8 + MNXM728734 | cytosol_5 | - | HLX47_RS06880 | -
MNXR149053_c5 | MNXM728734 + MNXM731940 -> MNXM13 + MNXM740696 + MNXM728607 | cytosol_5 | - | HLX47_RS09225 and HLX47_RS09380 and HLX47_RS09230 | -
MNXR152676_c5_r | MNXM738702 + MNXM728607 -> MNXM5 + MNXM733050 | cytosol_5 | - | HLX47_RS02575 | -
MNXR107837_c5 | MNXM5 + MNXM733673 -> MNXM1 + MNXM738702 + MNXM1088 | cytosol_5 | - | HLX47_RS00210 and HLX47_RS08100 and HLX47_RS11305 | -
MNXR107837_c5_r | MNXM1 + MNXM738702 + MNXM1088 -> MNXM5 + MNXM733673 | cytosol_5 | - | HLX47_RS12335 | -
MNXR109861_c5 | MNXM5 + MNXM582 -> MNXM1 + MNXM738702 + MNXM936 | cytosol_5 | - | HLX47_RS02000 | -
MNXR192655_c5 | 2 MNXM1 + MNXM738702 + MNXM1105928 -> MNXM5 + MNXM1107623 | cytosol_5 | - | HLX47_RS01935 | -
MNXR188456_c5 | MNXM5 + MNXM1102150 -> MNXM738702 + MNXM511 | cytosol_5 | - | (HLX47_RS00070 and HLX47_RS00065 and HLX47_RS05835) or HLX47_RS00075 | -
MNXR188454_c5 | H2O + MNXM511 -> MNXM1 + MNXM1102376 | cytosol_5 | - | HLX47_RS02650 | -
MNXR191095_c5 | H2O + MNXM1102376 -> MNXM1 + MNXM39 + MNXM1103936 | cytosol_5 | - | (HLX47_RS09255 and HLX47_RS09250) or HLX47_RS09115 | -
MNXR144590_c5 | MNXM1103936 + MNXM740461 -> MNXM729302 + MNXM1102150 + MNXM731218 | cytosol_5 | - | HLX47_RS08330 | -
MNXR188916_c5 | MNXM1102150 + MNXM234 -> MNXM257 + MNXM281 | cytosol_5 | - | HLX47_RS02220 | -
MNXR102035_c5 | H2O + MNXM257 -> MNXM9 + MNXM420 | cytosol_5 | - | HLX47_RS07860 | -
MNXR146568_c5 | MNXM9 + MNXM420 -> MNXM1108138 + MNXM386 | cytosol_5 | - | HLX47_RS01390 | -
MNXR146101_c5 | MNXM1108138 -> MNXM732594 | cytosol_5 | - | HLX47_RS03945 | -
MNXR153401_c5 | MNXM732594 -> MNXM75 + MNXM739946 | cytosol_5 | - | - | -
MNXR146574_c5 | MNXM739946 -> MNXM77 | cytosol_5 | - | HLX47_RS08105 | -
MNXR95764_c5 | H2O + MNXM77 -> MNXM9 + MNXM460 | cytosol_5 | - | HLX47_RS01970 or HLX47_RS01975 or HLX47_RS01960 or HLX47_RS01965 | -
MNXR97364_c5 | MNXM73 + MNXM460 -> MNXM77 + MNXM23 | cytosol_5 | - | HLX47_RS11560 or HLX47_RS02845 or HLX47_RS10785 | -
MNXR103107_c5 | MNXM9 + MNXM3 + MNXM23 -> 2 MNXM1 + MNXM11 + MNXM728294 + MNXM73 | cytosol_5 | - | HLX47_RS06120 and HLX47_RS04345 | -
MNXR188820_c5_r | MNXM11 + MNXM1103086 -> MNXM3 + MNXM58 | cytosol_5 | - | HLX47_RS02780 and HLX47_RS02775 | -
MNXR145948_c5 | MNXM3 + MNXM1107945 -> MNXM1 + MNXM40333 + MNXM1103932 | cytosol_5 | - | HLX47_RS05485 | -
MNXR145948_c5_r | MNXM1 + MNXM40333 + MNXM1103932 -> MNXM3 + MNXM1107945 | cytosol_5 | - | HLX47_RS06120 and HLX47_RS04345 | -
MNXR145065_c5_r | MNXM1 + MNXM10 + MNXM1107945 -> MNXM8 + MNXM731248 | cytosol_5 | - | HLX47_RS11675 | -
MNXR145065_c5 | MNXM8 + MNXM731248 -> MNXM1 + MNXM10 + MNXM1107945 | cytosol_5 | - | HLX47_RS10975 or HLX47_RS03200 or HLX47_RS10980 | -
MNXR152292_c5 | MNXM1 + MNXM10 + MNXM730235 -> MNXM8 + MNXM1106144 | cytosol_5 | - | HLX47_RS09665 or HLX47_RS09670 | -
MNXR152292_c5_r | MNXM8 + MNXM1106144 -> MNXM1 + MNXM10 + MNXM730235 | cytosol_5 | - | HLX47_RS03160 | -
MNXR149066_c5 | MNXM1 + MNXM10 + MNXM728591 -> MNXM8 + MNXM728540 | cytosol_5 | - | HLX47_RS08100 and HLX47_RS11305 and HLX47_RS00210 | -
MNXR149073_c5 | MNXM731940 + MNXM728540 -> MNXM13 + MNXM740696 + MNXM728595 | cytosol_5 | - | HLX47_RS13265 | -
MNXR152656_c5_r | MNXM1 + MNXM738702 + MNXM728595 -> MNXM5 + MNXM728731 | cytosol_5 | - | HLX47_RS11560 or HLX47_RS02845 or HLX47_RS10785 | -
MNXR146106_c5 | MNXM5 + MNXM737312 -> MNXM13 + MNXM738702 + MNXM153 | cytosol_5 | - | HLX47_RS12040 | -
MNXR105000_c5_r | MNXM741173 + MNXM153 -> MNXM20 + MNXM76 | cytosol_5 | - | HLX47_RS08100 and HLX47_RS11305 and HLX47_RS00210 | -
MNXR95852_c5 | MNXM20 + MNXM1482 -> MNXM741173 + MNXM1456 | cytosol_5 | - | HLX47_RS03225 | -
MNXR95852_c5_r | MNXM741173 + MNXM1456 -> MNXM20 + MNXM1482 | cytosol_5 | - | HLX47_RS02235 | -
MNXR190730_c5 | MNXM20 + MNXM728337 -> MNXM741173 + MNXM1103447 | cytosol_5 | - | HLX47_RS00210 and HLX47_RS08100 and HLX47_RS11305 | -
MNXR190730_c5_r | MNXM741173 + MNXM1103447 -> MNXM20 + MNXM728337 | cytosol_5 | - | HLX47_RS05175 | -
MNXR95696_c5 | MNXM20 + MNXM1105731 -> MNXM23 + MNXM331 | cytosol_5 | - | HLX47_RS13090 | -
MNXR103067_c5 | H2O + MNXM232 + MNXM23 -> MNXM13 + MNXM26 + MNXM191 | cytosol_5 | - | HLX47_RS08760 or HLX47_RS08750 | -
MNXR95477_c5_r | MNXM26 + MNXM644 -> H2O + MNXM164994 | cytosol_5 | - | HLX47_RS12600 | -
MNXR109369_c5_r | MNXM26 + MNXM5116 -> H2O + MNXM1107574 | cytosol_5 | - | HLX47_RS10330 or HLX47_RS10330 | -
MNXR109369_c5 | H2O + MNXM1107574 -> MNXM26 + MNXM5116 | cytosol_5 | - | HLX47_RS10465 | -
MNXR134353_c5_r | MNXM1 + MNXM26 + MNXM729663 -> MNXM738068 + MNXM739517 | cytosol_5 | - | HLX47_RS08100 and HLX47_RS11305 and HLX47_RS00210 | -
MNXR188696_c5 | MNXM1103718 + MNXM735771 + MNXM738068 -> 2 MNXM1 + MNXM11 + MNXM1103302 + MNXM730898 | cytosol_5 | - | HLX47_RS03185 | -
MNXR136259_c5_r | MNXM1103302 + MNXM11360 -> MNXM66 + MNXM8378 | cytosol_5 | - | HLX47_RS03945 | -
MNXR99881_c5 | MNXM66 + MNXM509 -> MNXM77 + MNXM223 | cytosol_5 | - | HLX47_RS02745 or HLX47_RS02745 | -
MNXR99877_c5_r | MNXM1 + MNXM77 + MNXM738702 -> MNXM5 + MNXM66 | cytosol_5 | - | HLX47_RS11380 | -
MNXR96238_c5 | H2O + MNXM5 + MNXM457 -> 2 MNXM1 + MNXM738702 + MNXM289 | cytosol_5 | - | HLX47_RS10210 | -
MNXR192175_c5 | MNXM1 + MNXM1105937 + MNXM1092836 -> MNXM1105762 + MNXM1104631 | cytosol_5 | - | HLX47_RS06490 and HLX47_RS10295 | -
MNXR192175_c5_r | MNXM1105762 + MNXM1104631 -> MNXM1 + MNXM1105937 + MNXM1092836 | cytosol_5 | - | HLX47_RS12275 | -
MNXR190103_c5 | MNXM1104266 + MNXM1092836 -> MNXM727276 + MNXM1104695 | cytosol_5 | - | HLX47_RS10465 | -
MNXR190103_c5_r | MNXM727276 + MNXM1104695 -> MNXM1104266 + MNXM1092836 | cytosol_5 | - | HLX47_RS12265 | -
MNXR190531_c5 | MNXM1104266 + MNXM741173 -> MNXM1 + MNXM727276 + MNXM730 | cytosol_5 | - | HLX47_RS06460 | -
MNXR153326_c5 | MNXM1 + MNXM3 + MNXM736654 -> MNXM40333 + MNXM436 | cytosol_5 | - | HLX47_RS08335 | -
MNXR102391_c5_r | MNXM1 + MNXM9 + MNXM40333 + MNXM46 -> MNXM3 + MNXM23 + MNXM60 | cytosol_5 | - | HLX47_RS07115 | -
MNXR104504_c5 | MNXM23 + MNXM737787 -> MNXM1105732 + MNXM392 | cytosol_5 | - | HLX47_RS08330 | -
MNXR95618_c5 | MNXM69 + MNXM1105732 -> MNXM29 + MNXM23 | cytosol_5 | - | - | -
MNXR188730_c5 | MNXM23 + MNXM1103718 -> MNXM1 + MNXM73 + MNXM1102191 | cytosol_5 | - | HLX47_RS04105 or HLX47_RS06925 | -
MNXR188503_c5 | MNXM3 + MNXM1102191 -> MNXM40333 + MNXM1103718 | cytosol_5 | - | HLX47_RS10200 | -
MNXR136221_c5 | MNXM1103718 + MNXM6581 -> MNXM1 + MNXM11 + MNXM8380 | cytosol_5 | - | HLX47_RS12605 | -
MNXR103114_c5_r | MNXM40333 + MNXM11 -> MNXM9 + MNXM3 | cytosol_5 | - | HLX47_RS02575 | -
MNXR191159_c5 | MNXM3 + MNXM727604 -> MNXM40333 + MNXM1108073 | cytosol_5 | - | HLX47_RS04275 and HLX47_RS04775 | -
MNXR95410_c5 | H2O + MNXM1108073 -> MNXM1 + MNXM9 + MNXM727604 | cytosol_5 | - | HLX47_RS10190 | -
MNXR192595_c5 | MNXM1 + MNXM1105937 + MNXM1104451 -> MNXM13 + MNXM1105762 + MNXM1104270 | cytosol_5 | - | HLX47_RS06685 | -
MNXR192397_c5_r | MNXM1105762 + MNXM1106007 -> MNXM1 + MNXM1105937 + MNXM1093479 | cytosol_5 | - | HLX47_RS08100 and HLX47_RS11305 and HLX47_RS00210 | -
MNXR190501_c5 | MNXM1104266 + MNXM1093479 -> MNXM727276 + MNXM1104685 | cytosol_5 | - | HLX47_RS11325 | -
MNXR188203_c5_r | MNXM1 + MNXM10 + MNXM1104685 -> MNXM8 + MNXM1104681 | cytosol_5 | - | HLX47_RS11950 or (HLX47_RS11950 and HLX47_RS11945) or HLX47_RS11945 | -
MNXR188203_c5 | MNXM8 + MNXM1104681 -> MNXM1 + MNXM10 + MNXM1104685 | cytosol_5 | - | HLX47_RS08330 | -
MNXR134939_c5 | MNXM1 + MNXM10 + MNXM8011 -> MNXM8 + MNXM8010 | cytosol_5 | - | HLX47_RS11155 | -
MNXR147627_c5 | MNXM8 + MNXM3413 -> MNXM1 + MNXM10 + MNXM727665 | cytosol_5 | - | HLX47_RS08210 | -
MNXR134933_c5 | MNXM1 + MNXM10 + MNXM8004 -> MNXM8 + MNXM8003 | cytosol_5 | - | HLX47_RS07440 and HLX47_RS00245 and HLX47_RS06115 | -
MNXR96237_c5 | H2O + MNXM8 + MNXM457 -> 2 MNXM1 + MNXM10 + MNXM289 | cytosol_5 | - | HLX47_RS02225 | -
MNXR134938_c5 | MNXM1 + MNXM10 + MNXM8226 -> MNXM8 + MNXM8225 | cytosol_5 | - | HLX47_RS08805 | -
MNXR102248_c5 | H2O + MNXM8 + MNXM1410 -> 2 MNXM1 + MNXM10 + MNXM1021 | cytosol_5 | - | HLX47_RS00750 or HLX47_RS10145 or HLX47_RS00750 or HLX47_RS00750 | -
MNXR134942_c5 | MNXM1 + MNXM10 + MNXM8150 -> MNXM8 + MNXM8148 | cytosol_5 | - | HLX47_RS07855 or HLX47_RS07855 or HLX47_RS10145 | -
MNXR146103_c5 | MNXM8 + MNXM737312 -> MNXM13 + MNXM10 + MNXM153 | cytosol_5 | - | HLX47_RS09125 | -
MNXR134946_c5 | MNXM1 + MNXM10 + MNXM8016 -> MNXM8 + MNXM6637 | cytosol_5 | - | HLX47_RS01445 | -
MNXR97263_c5 | MNXM8 + MNXM3460 -> MNXM1 + MNXM10 + MNXM3482 | cytosol_5 | - | HLX47_RS04105 or HLX47_RS06925 | -
MNXR149092_c5 | MNXM1 + MNXM10 + MNXM728711 -> MNXM8 + MNXM728536 | cytosol_5 | - | HLX47_RS03035 | -
MNXR134955_c5 | MNXM731940 + MNXM728536 -> MNXM13 + MNXM740696 + MNXM10116 | cytosol_5 | - | HLX47_RS11085 | -
MNXR135718_c5 | MNXM3 + MNXM740696 + MNXM900 -> 2 MNXM1 + MNXM11 + MNXM728294 + MNXM162372 | cytosol_5 | - | HLX47_RS10465 | -
MNXR188513_c5_r | MNXM11 + MNXM1103300 -> MNXM3 + MNXM1108016 | cytosol_5 | - | HLX47_RS06100 | -
MNXR188513_c5 | MNXM3 + MNXM1108016 -> MNXM11 + MNXM1103300 | cytosol_5 | - | HLX47_RS12600 | -
MNXR188487_c5 | MNXM3 + MNXM729302 + MNXM1103300 -> 2 MNXM1 + MNXM11 + MNXM728294 + MNXM8 | cytosol_5 | - | HLX47_RS11920 or HLX47_RS11925 | -
MNXR95451_c5_r | MNXM40333 + MNXM11 -> MNXM728294 + MNXM332 | cytosol_5 | - | HLX47_RS13265 | -
MNXR103113_c5_r | MNXM40333 + MNXM332 -> MNXM1 + MNXM3 + MNXM11 | cytosol_5 | - | HLX47_RS06980 or HLX47_RS05875 | -
MNXR120102_c5_r | 2 MNXM11 + MNXM1100857 -> 2 MNXM1103553 + MNXM1101269 | cytosol_5 | - | - | -
MNXR120102_c5 | 2 MNXM1103553 + MNXM1101269 -> 2 MNXM11 + MNXM1100857 | cytosol_5 | - | HLX47_RS08180 or HLX47_RS08180 or HLX47_RS08175 | -
MNXR114873_c5_r | MNXM11 + MNXM11740 -> MNXM1103553 + MNXM1104368 | cytosol_5 | - | - | -
MNXR146345_c5 | MNXM741334 + MNXM1103553 -> H2O + MNXM729079 + MNXM344 | cytosol_5 | - | HLX47_RS10575 | -
MNXR190906_c5 | MNXM1103104 + MNXM344 -> MNXM1 + MNXM1104823 + MNXM436 | cytosol_5 | - | HLX47_RS03160 | -
MNXR190896_c5_r | MNXM1 + MNXM1104823 + MNXM411 -> MNXM360 + MNXM1103104 | cytosol_5 | - | HLX47_RS10465 | -
MNXR133772_c5 | MNXM9 + MNXM1103104 -> MNXM1103205 + MNXM158 | cytosol_5 | - | HLX47_RS03225 | -
MNXR133777_c5_r | MNXM1103205 + MNXM168 -> MNXM9 + MNXM1105760 | cytosol_5 | - | HLX47_RS13775 | -
MNXR133777_c5 | MNXM9 + MNXM1105760 -> MNXM1103205 + MNXM168 | cytosol_5 | - | HLX47_RS06920 and HLX47_RS01360 | -
MNXR188678_c5_r | MNXM1 + MNXM1103205 + MNXM216 -> MNXM9 + MNXM1101283 | cytosol_5 | - | - | -
MNXR188678_c5 | MNXM9 + MNXM1101283 -> MNXM1 + MNXM1103205 + MNXM216 | cytosol_5 | - | HLX47_RS09125 | -
MNXR133772_c5_r | MNXM1103205 + MNXM158 -> MNXM9 + MNXM1103104 | cytosol_5 | - | HLX47_RS05345 and HLX47_RS09965 and HLX47_RS11100 | -
MNXR188988_c5 | MNXM1103104 + MNXM1103553 -> MNXM1 + MNXM1104823 + MNXM1103285 | cytosol_5 | - | HLX47_RS02585 and HLX47_RS05565 | -
MNXR188119_c5_r | MNXM40333 + MNXM1103285 -> MNXM1 + MNXM3 + MNXM1101285 | cytosol_5 | - | HLX47_RS11925 and HLX47_RS11920 | -
MNXR188119_c5 | MNXM1 + MNXM3 + MNXM1101285 -> MNXM40333 + MNXM1103285 | cytosol_5 | - | HLX47_RS11930 | -
MNXR192610_c5_r | MNXM1 + MNXM40333 + MNXM1105928 -> MNXM3 + MNXM270 | cytosol_5 | - | HLX47_RS05750 | -
MNXR138209_c5 | MNXM3 + MNXM440 -> MNXM1 + MNXM40333 + MNXM649 | cytosol_5 | - | HLX47_RS05750 | -
MNXR145557_c5 | MNXM1 + MNXM1106093 + MNXM740696 -> MNXM727276 + MNXM731940 | cytosol_5 | - | HLX47_RS10240 | -
MNXR189782_c5 | MNXM727276 + MNXM730605 -> MNXM1104266 + MNXM1277 | cytosol_5 | - | HLX47_RS07440 and HLX47_RS00245 and HLX47_RS06115 | -
MNXR190690_c5 | H2O + MNXM1104266 + MNXM480 -> MNXM727276 + MNXM1872 | cytosol_5 | - | HLX47_RS02205 and HLX47_RS08010 | -
MNXR134818_c5 | MNXM3 + MNXM727276 + MNXM3273 -> MNXM11 + MNXM728294 + MNXM5746 | cytosol_5 | - | HLX47_RS07440 and HLX47_RS00245 and HLX47_RS06115 | -
MNXR188373_c5_r | MNXM1 + MNXM9 + MNXM11 + MNXM1102072 -> H2O + MNXM3 + MNXM738804 | cytosol_5 | - | - | -
MNXR188820_c5 | MNXM3 + MNXM58 -> MNXM11 + MNXM1103086 | cytosol_5 | - | HLX47_RS07905 | -
MNXR190488_c5 | MNXM3 + MNXM1103086 -> MNXM1 + MNXM40333 + MNXM1104555 | cytosol_5 | - | HLX47_RS12275 | -
MNXR145906_c5 | MNXM741334 + MNXM1104555 -> MNXM1 + MNXM726339 + MNXM729079 + MNXM1103458 | cytosol_5 | - | HLX47_RS10465 | -
MNXR152859_c5_r | MNXM740696 + MNXM1103458 -> MNXM727276 + MNXM2214 | cytosol_5 | - | HLX47_RS03040 | -
MNXR152859_c5 | MNXM727276 + MNXM2214 -> MNXM740696 + MNXM1103458 | cytosol_5 | - | HLX47_RS10030 | -
MNXR151219_c5 | MNXM3 + MNXM740696 + MNXM402 -> MNXM1 + MNXM11 + MNXM728294 + MNXM726235 | cytosol_5 | - | HLX47_RS09235 | -
MNXR191008_c5_r | MNXM1 + MNXM11 + MNXM728294 + MNXM1106160 -> MNXM3 + MNXM108 + MNXM727276 | cytosol_5 | - | - | -
MNXR191008_c5 | MNXM3 + MNXM108 + MNXM727276 -> MNXM1 + MNXM11 + MNXM728294 + MNXM1106160 | cytosol_5 | - | HLX47_RS03225 | -
MNXR150904_c5_r | MNXM740696 + MNXM1106160 -> MNXM1 + MNXM727276 + MNXM728536 | cytosol_5 | - | HLX47_RS11240 | -
MNXR190874_c5 | MNXM1 + MNXM529 -> MNXM13 + MNXM1106164 | cytosol_5 | - | HLX47_RS12335 | -
MNXR146630_c5 | MNXM3 + MNXM741612 + MNXM1106164 -> MNXM1 + MNXM9 + MNXM40333 + MNXM739165 | cytosol_5 | - | HLX47_RS10265 | -
MNXR100555_c5 | 4 MNXM1 + MNXM8 + MNXM1104364 -> MNXM10 + MNXM1105939 | cytosol_5 | - | (HLX47_RS09470 and HLX47_RS07840) or HLX47_RS07845 | -
MNXR149084_c5 | 2 MNXM1 + MNXM10 + MNXM728724 -> MNXM8 + MNXM728548 | cytosol_5 | - | HLX47_RS05065 | -
MNXR151376_c5 | MNXM727276 + MNXM728548 -> MNXM1104283 + MNXM740696 | cytosol_5 | - | HLX47_RS07765 | -
MNXR192391_c5 | MNXM1 + MNXM1104283 + MNXM1105937 -> MNXM1105762 + MNXM1104173 | cytosol_5 | - | HLX47_RS12420 | -
MNXR192391_c5_r | MNXM1105762 + MNXM1104173 -> MNXM1 + MNXM1104283 + MNXM1105937 | cytosol_5 | - | HLX47_RS01515 | -
MNXR151376_c5_r | MNXM1104283 + MNXM740696 -> MNXM727276 + MNXM728548 | cytosol_5 | - | HLX47_RS12605 | -
MNXR134816_c5 | MNXM3 + MNXM727276 + MNXM4586 -> MNXM11 + MNXM728294 + MNXM5745 | cytosol_5 | - | HLX47_RS05875 | -
MNXR189826_c5_r | MNXM1 + MNXM1104453 + MNXM728294 -> MNXM3 + MNXM1104056 | cytosol_5 | - | HLX47_RS13345 | -
MNXR152015_c5_r | MNXM1104056 + MNXM186 -> MNXM739946 + MNXM733314 | cytosol_5 | - | HLX47_RS00210 and HLX47_RS08100 and HLX47_RS11305 | -
MNXR152015_c5 | MNXM739946 + MNXM733314 -> MNXM1104056 + MNXM186 | cytosol_5 | - | HLX47_RS02615 | -
MNXR189820_c5_r | MNXM1104056 -> MNXM1103205 | cytosol_5 | - | HLX47_RS08210 | -
MNXR188521_c5_r | MNXM1 + MNXM1103205 + MNXM274 -> MNXM9 + MNXM1102169 | cytosol_5 | - | HLX47_RS12600 | -
MNXR188623_c5 | MNXM9 + MNXM1106156 -> MNXM727276 + MNXM1499 | cytosol_5 | - | (HLX47_RS04455 and HLX47_RS05905) or HLX47_RS06930 | -
MNXR188623_c5_r | MNXM727276 + MNXM1499 -> MNXM9 + MNXM1106156 | cytosol_5 | - | HLX47_RS01365 | -
MNXR190496_c5 | MNXM1104266 + MNXM1106156 -> MNXM727276 + MNXM1104585 | cytosol_5 | - | HLX47_RS11560 or HLX47_RS02845 or HLX47_RS10785 | -
MNXR188214_c5_r | MNXM1 + MNXM10 + MNXM1104585 -> MNXM8 + MNXM1104693 | cytosol_5 | - | HLX47_RS11560 or HLX47_RS02845 or HLX47_RS10785 | -
MNXR188214_c5 | MNXM8 + MNXM1104693 -> MNXM1 + MNXM10 + MNXM1104585 | cytosol_5 | - | HLX47_RS05690 | -
MNXR134935_c5 | MNXM1 + MNXM10 + MNXM8024 -> MNXM8 + MNXM8022 | cytosol_5 | - | HLX47_RS09245 and HLX47_RS09240 and HLX47_RS01600 and HLX47_RS01050 | -
MNXR101887_c5 | MNXM8 + MNXM394 -> MNXM1 + MNXM5 + MNXM152 | cytosol_5 | - | HLX47_RS06980 or HLX47_RS05875 | -
MNXR101937_c5 | MNXM3 + MNXM152 -> MNXM40333 + MNXM394 | cytosol_5 | - | HLX47_RS01310 | -
MNXR190948_c5 | MNXM1104207 + MNXM394 -> MNXM1 + MNXM1103302 + MNXM152 | cytosol_5 | - | HLX47_RS06065 or HLX47_RS10265 | -
MNXR145989_c5_r | MNXM1103302 + MNXM734046 -> MNXM66 + MNXM734067 | cytosol_5 | - | HLX47_RS12040 | -
MNXR136258_c5 | MNXM66 + MNXM8381 -> MNXM1103302 + MNXM11396 | cytosol_5 | - | HLX47_RS03040 | -
MNXR135940_c5_r | MNXM1103302 + MNXM5269 -> MNXM66 + MNXM736321 | cytosol_5 | - | HLX47_RS03170 | -
MNXR136259_c5 | MNXM66 + MNXM8378 -> MNXM1103302 + MNXM11360 | cytosol_5 | - | HLX47_RS03040 | -
MNXR189682_c5_r | MNXM1 + MNXM1103302 + MNXM1104559 -> MNXM1104207 + MNXM1103428 | cytosol_5 | - | HLX47_RS09185 | -
MNXR188549_c5 | H2O + MNXM1103428 -> 2 MNXM1 + MNXM11 + MNXM1101868 | cytosol_5 | - | HLX47_RS05030 | -
MNXR188247_c5 | H2O + MNXM1101868 -> MNXM1104518 | cytosol_5 | - | HLX47_RS02695 | -
MNXR188247_c5_r | MNXM1104518 -> H2O + MNXM1101868 | cytosol_5 | - | HLX47_RS10650 | -
MNXR188253_c5 | H2O + MNXM8 + MNXM1101868 -> MNXM1 + MNXM10 + MNXM1104385 | cytosol_5 | - | HLX47_RS06920 and HLX47_RS01360 | -
MNXR134930_c5 | MNXM1 + MNXM10 + MNXM8149 -> MNXM8 + MNXM8147 | cytosol_5 | - | HLX47_RS11145 and HLX47_RS02490 | -
MNXR147964_c5 | MNXM8 + MNXM1281 -> MNXM1 + MNXM10 + MNXM735455 | cytosol_5 | - | HLX47_RS05770 | -
MNXR134944_c5 | MNXM1 + MNXM10 + MNXM8221 -> MNXM8 + MNXM8219 | cytosol_5 | - | HLX47_RS09850 | -
MNXR100735_c5 | MNXM8 + MNXM353 -> MNXM1 + MNXM10 + MNXM361 | cytosol_5 | - | HLX47_RS01445 | -
MNXR149056_c5 | MNXM1 + MNXM10 + MNXM728716 -> MNXM8 + MNXM728621 | cytosol_5 | - | HLX47_RS09630 | -
MNXR107038_c5 | MNXM8 + MNXM1105026 -> MNXM1 + MNXM10 + MNXM728418 | cytosol_5 | - | HLX47_RS04940 or HLX47_RS04950 or HLX47_RS04945 or HLX47_RS04935 | -
MNXR152952_c5 | 2 MNXM1 + MNXM144 + MNXM10 -> H2O + MNXM8 + MNXM736082 | cytosol_5 | - | HLX47_RS05700 | -
MNXR152952_c5_r | H2O + MNXM8 + MNXM736082 -> 2 MNXM1 + MNXM144 + MNXM10 | cytosol_5 | - | HLX47_RS08920 | -
MNXR135785_c5 | MNXM1 + MNXM10 + MNXM728720 -> MNXM8 + MNXM162484 | cytosol_5 | - | HLX47_RS08945 | -
MNXR135785_c5_r | MNXM8 + MNXM162484 -> MNXM1 + MNXM10 + MNXM728720 | cytosol_5 | - | HLX47_RS11110 | -
MNXR95727_c5 | MNXM1 + MNXM10 + MNXM821 -> MNXM8 + MNXM6396 | cytosol_5 | - | HLX47_RS11560 or HLX47_RS02845 or HLX47_RS10785 | -
MNXR95727_c5_r | MNXM8 + MNXM6396 -> MNXM1 + MNXM10 + MNXM821 | cytosol_5 | - | HLX47_RS10265 | -
MNXR134936_c5 | MNXM1 + MNXM10 + MNXM8176 -> MNXM8 + MNXM8175 | cytosol_5 | - | HLX47_RS04000 | -
MNXR146428_c5 | MNXM8 + MNXM739345 -> 2 MNXM1 + MNXM10 + MNXM740871 | cytosol_5 | - | HLX47_RS10400 | -
MNXR191943_c5_r | MNXM1 + MNXM10 + MNXM1108073 -> MNXM9 + MNXM8 + MNXM739946 | cytosol_5 | - | HLX47_RS12295 or HLX47_RS12290 or (HLX47_RS12310 and HLX47_RS12315 and HLX47_RS12300 and HLX47_RS12280 and HLX47_RS12305 and HLX47_RS12320) or HLX47_RS12285 | -
MNXR146193_c5 | MNXM145 + MNXM739946 + MNXM37 -> MNXM1 + 3 H2O + MNXM9 + MNXM741173 + MNXM161 | cytosol_5 | - | HLX47_RS00210 and HLX47_RS08100 and HLX47_RS11305 | -
MNXR103368_c5 | H2O + MNXM161 -> MNXM9 + MNXM311 | cytosol_5 | - | HLX47_RS12595 or HLX47_RS12605 | -
MNXR103114_c5 | MNXM9 + MNXM3 -> MNXM40333 + MNXM11 | cytosol_5 | - | HLX47_RS11950 or (HLX47_RS11950 and HLX47_RS11945) or HLX47_RS11945 | -
MNXR188878_c5_r | MNXM9 + MNXM40333 + MNXM1104774 -> MNXM3 + MNXM727276 + MNXM25 | cytosol_5 | - | HLX47_RS10485 | -
MNXR99641_c5 | MNXM25 + MNXM232 -> MNXM191 + MNXM737340 | cytosol_5 | - | HLX47_RS10970 | -
MNXR99706_c5 | MNXM1 + MNXM737340 + MNXM729595 -> H2O + MNXM739483 | cytosol_5 | - | HLX47_RS08085 | -
MNXR99706_c5_r | H2O + MNXM739483 -> MNXM1 + MNXM737340 + MNXM729595 | cytosol_5 | - | HLX47_RS13345 | -
MNXR105362_c5 | MNXM1 + MNXM741173 + MNXM1105116 -> MNXM13 + H2O + MNXM1104882 | cytosol_5 | - | HLX47_RS06920 and HLX47_RS01360 | -
MNXR101425_c5 | MNXM1 + H2O + MNXM3509 -> MNXM729302 + MNXM386 | cytosol_5 | - | HLX47_RS04960 | -
MNXR146568_c5_r | MNXM1108138 + MNXM386 -> MNXM9 + MNXM420 | cytosol_5 | - | HLX47_RS01075 and HLX47_RS11475 and HLX47_RS01070 and HLX47_RS11470 | -
MNXR104885_c5 | MNXM3 + MNXM420 -> MNXM1 + MNXM40333 + MNXM257 | cytosol_5 | - | HLX47_RS05875 | -
MNXR103045_c5 | MNXM1 + MNXM3 + MNXM1104391 -> MNXM40333 + MNXM1101289 | cytosol_5 | - | HLX47_RS05345 and HLX47_RS09965 and HLX47_RS11100 | -
MNXR188922_c5 | MNXM1101289 + MNXM960 -> MNXM11 + MNXM662 | cytosol_5 | - | HLX47_RS02835 and HLX47_RS02830 and HLX47_RS02520 and HLX47_RS03205 | -
MNXR114610_c5 | 2 MNXM1 + MNXM1101289 + MNXM2758 -> MNXM13 + MNXM11 + MNXM662 | cytosol_5 | - | HLX47_RS06980 or HLX47_RS05875 | -
MNXR114031_c5 | 2 MNXM1 + MNXM1101289 + MNXM4961 -> MNXM13 + MNXM11 + MNXM662 | cytosol_5 | - | - | -
MNXR191159_c5_r | MNXM40333 + MNXM1108073 -> MNXM3 + MNXM727604 | cytosol_5 | - | HLX47_RS04455 and HLX47_RS05905 | -
MNXR100348_c5 | MNXM3 + MNXM89612 -> MNXM1 + MNXM40333 + MNXM66 | cytosol_5 | - | HLX47_RS05220 | -
MNXR145675_c5 | MNXM1 + MNXM732866 + MNXM256 -> MNXM13 + MNXM739354 | cytosol_5 | - | HLX47_RS05855 or HLX47_RS12095 | -
MNXR142260_c5 | MNXM1024 + MNXM739354 -> MNXM256 + MNXM740145 | cytosol_5 | - | HLX47_RS05705 or (HLX47_RS09825 and HLX47_RS00870 and HLX47_RS06330 and HLX47_RS02360 and HLX47_RS07875 and HLX47_RS03935 and HLX47_RS07415 and HLX47_RS00970 and HLX47_RS08055) | -
MNXR145679_c5 | MNXM1 + MNXM256 + MNXM404 -> MNXM13 + MNXM739428 | cytosol_5 | - | HLX47_RS12130 | -
MNXR146793_c5_r | MNXM256 + MNXM735017 -> MNXM1024 + MNXM3480 | cytosol_5 | - | HLX47_RS01370 | -